# De Novo Triacylglycerol Biosynthesis TG(18:0/18:1(9Z)/18:0) (SMP0018467, PW019342)

Organism: Homo sapiens
Category: Metabolite Pathway / Metabolic

## Reactions and transport
1. NADH + Dihydroxyacetone phosphate + Hydrogen Ion => NAD + Glycerol 3-phosphate; catalyst: Glycerol-3-phosphate dehydrogenase [NAD(+)], cytoplasmic (GPD1)
2. Stearoyl-CoA + Glycerol 3-phosphate => Coenzyme A + LPA(18:0/0:0); catalyst: Glycerol-3-phosphate acyltransferase 1, mitochondrial (GPAM)
3. LPA(18:0/0:0) + Oleoyl-CoA => Coenzyme A + PA(18:0/18:1(9Z)); catalyst: 1-acyl-sn-glycerol-3-phosphate acyltransferase alpha (AGPAT1)
4. Water + PA(18:0/18:1(9Z)) => DG(18:0/18:1(9Z)/0:0) + Phosphate; catalyst: Phosphatidate phosphatase LPIN1 (LPIN1)
5. DG(18:0/18:1(9Z)/0:0) + Stearoyl-CoA => Coenzyme A + TG(18:0/18:1(9Z)/18:0); catalyst: Diacylglycerol O-acyltransferase 1 (DGAT1)

## Linked pathways
Glycolysis via Dihydroxyacetone phosphate

## Proteins
Glycerol-3-phosphate acyltransferase 1, mitochondrial (GPAM, Q9HCL2); Glycerol-3-phosphate dehydrogenase [NAD(+)], cytoplasmic (GPD1, P21695); 1-acyl-sn-glycerol-3-phosphate acyltransferase alpha (AGPAT1, Q99943); Diacylglycerol O-acyltransferase 1 (DGAT1, O75907); Phosphatidate phosphatase LPIN1 (LPIN1, Q14693)

## Metabolites
Coenzyme A; DG(18:0/18:1(9Z)/0:0); Dihydroxyacetone phosphate; Glycerol 3-phosphate; Hydrogen Ion; LPA(18:0/0:0); NAD; NADH; Oleoyl-CoA; PA(18:0/18:1(9Z)); Phosphate; Stearoyl-CoA; TG(18:0/18:1(9Z)/18:0); Water

## Description
A triglyceride (TG, triacylglycerol, TAG, or triacylglyceride) is an ester derived from glycerol and three fatty acids. Triglycerides are the main constituents of body fat in humans and other animals, as well as vegetable fat. They are also present in the blood to enable the bidirectional transference of adipose fat and blood glucose from the liver, and are a major component of human skin oils. (Wikipedia) De novo biosynthesis of triglycerides is also known as the phosphatidic acid pathway, and it is mainly associated with the liver and adipose tissue. All membrane-localized enzymes are coloured dark green in the image. First, dihydroxyacetone phosphate (or glycerone phosphate) from glycolysis is used by the cytosolic enzyme glycerol-3-phosphate dehydrogenase [NAD(+)] to synthesize sn-glycerol 3-phosphate. Second, the mitochondrial outer membrane enzyme glycerol-3-phosphate acyltransferase esterifies an acyl-group to the sn-1 position of sn-glycerol 3-phosphate to form 1-acyl-sn-glycerol 3-phosphate (lysophosphatidic acid or LPA). The next three steps are localized to the endoplasmic reticulum membrane. The enzyme 1-acyl-sn-glycerol-3-phosphate acyltransferase converts LPA into phosphatidic acid (1,2-diacyl-sn-glycerol 3-phosphate) by esterifying an acyl-group to the sn-2 position of the glycerol backbone. Next, magnesium-dependent phosphatidate phosphatase catalyzes the conversion of phosphatidic acid into diacylglycerol. Last, the enzyme diacylglycerol O-acyltransferase synthesizes triacylglycerol from diacylglycerol and a fatty acyl-CoA.

## References
PMID 18238778, PMID 21873652, PMID 16214399, PMID 8944226, PMID 24549054, PMID 7772607, PMID 14702039, PMID 17974005